# Cardiolipin Biosynthesis CL(14:0/18:2(9Z,12Z)/18:3(9Z,12Z,15Z)/20:4(5Z,8Z,11Z,14Z)) (SMP0096869, PW097892)

Organism: Drosophila melanogaster
Category: Metabolic

## Reactions and transport
1. NADH + Dihydroxyacetone phosphate + Hydrogen Ion => NAD + Glycerol 3-phosphate; catalyst: Glycerol-3-phosphate dehydrogenase [NAD(+)], cytoplasmic (Gpdh)
2. Tetradecanoyl-CoA + Glycerol 3-phosphate => Coenzyme A + LPA(14:0/0:0); catalyst: BcDNA.GH07066 (mino)
3. Linoleoyl-CoA + LPA(14:0/0:0) => Coenzyme A + PA(14:0/18:2(9Z,12Z)); catalyst: 1-acyl-sn-glycerol-3-phosphate acyltransferase (Agpat1)
4. Transport: PA(14:0/18:2(9Z,12Z)) [Mitochondrial Outer Membrane] => PA(14:0/18:2(9Z,12Z)) [Mitochondrial Inner Membrane]
5. Cytidine triphosphate + PA(14:0/18:2(9Z,12Z)) => CDP-DG(14:0/18:2(9Z,12Z)) + Pyrophosphate; catalyst: Phosphatidate cytidylyltransferase (CdsA-RA); EC 2.7.7.41
6. CDP-DG(14:0/18:2(9Z,12Z)) + Glycerol 3-phosphate => PGP(14:0/18:2(9Z,12Z)) + Cytidine monophosphate; catalyst: CDP-diacylglycerol--glycerol-3-phosphate 3-phosphatidyltransferase (PL D); EC 2.7.8.5
7. PGP(14:0/18:2(9Z,12Z)) + Water => PG(14:0/18:2(9Z,12Z)) + Phosphate; catalyst: Phosphatidylglycerophosphatase and protein-tyrosine phosphatase 1 (PTPMT1)
8. CDP-DG(18:3(9Z,12Z,15Z)/20:4(5Z,8Z,11Z,14Z)) + PG(14:0/18:2(9Z,12Z)) => Cytidine monophosphate + CL(14:0/18:2(9Z,12Z)/18:3(9Z,12Z,15Z)/20:4(5Z,8Z,11Z,14Z)); catalyst: Probable cardiolipin synthase (CMP-forming) (CLS)

## Linked pathways
Glycolysis via Dihydroxyacetone phosphate

## Proteins
Phosphatidate cytidylyltransferase (CdsA-RA, B6IDT4); BcDNA.GH07066 (mino, Q9Y137); 1-acyl-sn-glycerol-3-phosphate acyltransferase (Agpat1, Q9VYJ4); Glycerol-3-phosphate dehydrogenase [NAD(+)], cytoplasmic (Gpdh, Q9VML0); CDP-diacylglycerol--glycerol-3-phosphate 3-phosphatidyltransferase (PL D, Q9VE36); Phosphatidylglycerophosphatase and protein-tyrosine phosphatase 1 (PTPMT1, Q9VCI6); Probable cardiolipin synthase (CMP-forming) (CLS, Q9VBN4)

## Metabolites
CDP-DG(14:0/18:2(9Z,12Z)); CDP-DG(18:3(9Z,12Z,15Z)/20:4(5Z,8Z,11Z,14Z)); CL(14:0/18:2(9Z,12Z)/18:3(9Z,12Z,15Z)/20:4(5Z,8Z,11Z,14Z)); Coenzyme A; Cytidine monophosphate; Cytidine triphosphate; Dihydroxyacetone phosphate; Glycerol 3-phosphate; Hydrogen Ion; LPA(14:0/0:0); Linoleoyl-CoA; NAD; NADH; PA(14:0/18:2(9Z,12Z)); PG(14:0/18:2(9Z,12Z)); PGP(14:0/18:2(9Z,12Z)); Phosphate; Pyrophosphate; Tetradecanoyl-CoA; Water

## Description
Cardiolipin (CL) is an important component of the inner mitochondrial membrane where it constitutes about 20% of the total lipid composition. It is essential for the optimal function of numerous enzymes that are involved in mitochondrial energy metabolism (Wikipedia). Cardiolipin biosynthesis occurs mainly in the mitochondria, but there also exists an alternative synthesis route for CDP-diacylglycerol that takes place in the endoplasmic reticulum. This second route may supplement this pathway. All membrane-localized enzymes are coloured dark green in the image. First, dihydroxyacetone phosphate (or glycerone phosphate) from glycolysis is used by the cytosolic enzyme glycerol-3-phosphate dehydrogenase [NAD(+)] to synthesize sn-glycerol 3-phosphate. Second, the mitochondrial outer membrane enzyme glycerol-3-phosphate acyltransferase esterifies an acyl-group to the sn-1 position of sn-glycerol 3-phosphate to form 1-acyl-sn-glycerol 3-phosphate (lysophosphatidic acid or LPA). Third, the enzyme 1-acyl-sn-glycerol-3-phosphate acyltransferase converts LPA into phosphatidic acid (PA or 1,2-diacyl-sn-glycerol 3-phosphate) by esterifying an acyl-group to the sn-2 position of the glycerol backbone. PA is then transferred to the inner mitochondrial membrane to continue cardiolipin synthesis. Fourth, magnesium-dependent phosphatidate cytidylyltransferase catalyzes the conversion of PA into CDP-diacylglycerol. Fifth, CDP-diacylglycerol--glycerol-3-phosphate 3-phosphatidyltransferase synthesizes phosphatidylglycerophosphate (PGP). Sixth, phosphatidylglycerophosphatase and protein-tyrosine phosphatase dephosphorylates PGP to form phosphatidylglycerol (PG). Last, cardiolipin synthase catalyzes the synthesis of cardiolipin by transferring a phosphatidyl group from a second CDP-diacylglycerol to PG. It requires a divalent metal cation cofactor.

## References
PMID 21676256, PMID 22409430